Pathway: Biosynthesis of secondary metabolites - Anaplasma phagocytophilum Dog2
KEGG pathway apd01110
Organism: Anaplasma phagocytophilum Dog2 (Prokaryotes > Bacteria > Alphaproteobacteria > Anaplasma)
The steps and any description are KEGG's general ones. This genome's genes are matched to them by orthology.
Class: Pathway map

Riboflavin biosynthesis, plants and bacteria, GTP => riboflavin/FMN/FAD (module M00125, partly present)
Step 1: GTP <=> 2,5-Diamino-6-(5-phospho-D-ribosylamino)pyrimidin-4(3H)-one. GTP + 4 H2O <=> Formate + 2,5-Diamino-6-(5-phospho-D-ribosylamino)pyrimidin-4(3H)-one + 2 Orthophosphate (R00425, EC 3.5.4.25). Catalysed by GTP cyclohydrolase II: YYY_06180.
Step 2: 2,5-Diamino-6-(5-phospho-D-ribosylamino)pyrimidin-4(3H)-one <=> 5-Amino-6-(5'-phosphoribosylamino)uracil. 2,5-Diamino-6-(5-phospho-D-ribosylamino)pyrimidin-4(3H)-one + H2O <=> 5-Amino-6-(5'-phosphoribosylamino)uracil + Ammonia (R03459, EC 3.5.4.26). Catalysed by diaminohydroxyphosphoribosylaminopyrimidine deaminase / 5-amino-6-(5-phosphoribosylamino)uracil reductase: YYY_00170.
Step 3: 5-Amino-6-(5'-phosphoribosylamino)uracil <=> 5-Amino-6-(5'-phospho-D-ribitylamino)uracil. 5-Amino-6-(5'-phospho-D-ribitylamino)uracil + NADP+ <=> 5-Amino-6-(5'-phosphoribosylamino)uracil + NADPH + H+ (R03458, EC 1.1.1.193). Catalysed by diaminohydroxyphosphoribosylaminopyrimidine deaminase / 5-amino-6-(5-phosphoribosylamino)uracil reductase: YYY_00170.
Step 4: 5-Amino-6-(5'-phospho-D-ribitylamino)uracil <=> 5-Amino-6-(1-D-ribitylamino)uracil. Reaction R07280. No gene is listed for this step.
Step 5: New starting compound: D-Ribulose 5-phosphate <=> L-3,4-Dihydroxybutan-2-one 4-phosphate. D-Ribulose 5-phosphate <=> L-3,4-Dihydroxybutan-2-one 4-phosphate + Formate (R07281, EC 4.1.99.12). Catalysed by 3,4-dihydroxy 2-butanone 4-phosphate synthase: YYY_06250.
Step 6: 5-Amino-6-(1-D-ribitylamino)uracil + L-3,4-Dihydroxybutan-2-one 4-phosphate <=> 6,7-Dimethyl-8-(D-ribityl)lumazine. 5-Amino-6-(1-D-ribitylamino)uracil + L-3,4-Dihydroxybutan-2-one 4-phosphate <=> 6,7-Dimethyl-8-(D-ribityl)lumazine + 2 H2O + Orthophosphate (R04457, EC 2.5.1.78). Catalysed by 6,7-dimethyl-8-ribityllumazine synthase: YYY_02615.
Step 7: 6,7-Dimethyl-8-(D-ribityl)lumazine <=> Riboflavin. 2 6,7-Dimethyl-8-(D-ribityl)lumazine <=> Riboflavin + 5-Amino-6-(1-D-ribitylamino)uracil (R00066, EC 2.5.1.9). Catalysed by riboflavin synthase: YYY_00525.
Step 8: Riboflavin <=> FMN. ATP + Riboflavin <=> ADP + FMN (R00549, EC 2.7.1.26). Catalysed by riboflavin kinase / FMN adenylyltransferase: YYY_05425.
Step 9: FMN <=> FAD. ATP + FMN <=> Diphosphate + FAD (R00161, EC 2.7.7.2). Catalysed by riboflavin kinase / FMN adenylyltransferase: YYY_05425.

Ubiquinone biosynthesis, prokaryotes, chorismate (+ polyprenyl-PP) => ubiquinol (module M00117, partly present)
Step 1: Chorismate <=> 4-Hydroxybenzoate. Reaction R01302. No gene is listed for this step.
Step 2: 4-Hydroxybenzoate + all-trans-Polyprenyl diphosphate <=> 4-Hydroxy-3-polyprenylbenzoate. all-trans-Polyprenyl diphosphate + 4-Hydroxybenzoate <=> 4-Hydroxy-3-polyprenylbenzoate + Diphosphate (R05000, EC 2.5.1.39). Catalysed by 4-hydroxybenzoate polyprenyltransferase: YYY_01495.
Step 3: 4-Hydroxy-3-polyprenylbenzoate <=> 2-Polyprenylphenol. 2-Polyprenylphenol + CO2 <=> 4-Hydroxy-3-polyprenylbenzoate (R04985, EC 4.1.1.98). Catalysed by 4-hydroxy-3-polyprenylbenzoate decarboxylase: YYY_06375; flavin prenyltransferase: YYY_03520.
Step 4: 2-Polyprenylphenol <=> 2-Polyprenyl-6-hydroxyphenol. Reaction R08768. No gene is listed for this step.
Step 5: 2-Polyprenyl-6-hydroxyphenol <=> 2-Polyprenyl-6-methoxyphenol. 2-Polyprenyl-6-hydroxyphenol + S-Adenosyl-L-methionine <=> 2-Polyprenyl-6-methoxyphenol + S-Adenosyl-L-homocysteine (R08769, EC 2.1.1.222). Catalysed by 2-polyprenyl-6-hydroxyphenyl methylase / 3-demethylubiquinone-9 3-methyltransferase: YYY_02880.
Step 6: 2-Polyprenyl-6-methoxyphenol <=> 2-Methoxy-6-all-trans-polyprenyl-1,4-benzoquinol. 2-Polyprenyl-6-methoxyphenol + Oxygen <=> 2-Methoxy-6-all-trans-polyprenyl-1,4-benzoquinol + H2O (R12658, EC 1.14.13.-). Catalysed by 2-octaprenyl-6-methoxyphenol hydroxylase: YYY_00050.
Step 7: 2-Methoxy-6-all-trans-polyprenyl-1,4-benzoquinol <=> 5-Methoxy-2-methyl-3-(all-trans-polyprenyl)benzene-1,4-diol. S-Adenosyl-L-methionine + 2-Methoxy-6-all-trans-polyprenyl-1,4-benzoquinol <=> S-Adenosyl-L-homocysteine + 5-Methoxy-2-methyl-3-(all-trans-polyprenyl)benzene-1,4-diol (R09737, EC 2.1.1.201). Catalysed by demethylmenaquinone methyltransferase / 2-methoxy-6-polyprenyl-1,4-benzoquinol methylase: YYY_04960.
Step 8: 5-Methoxy-2-methyl-3-(all-trans-polyprenyl)benzene-1,4-diol <=> 3-Demethylubiquinol. 5-Methoxy-2-methyl-3-(all-trans-polyprenyl)benzene-1,4-diol + Reduced acceptor + Oxygen <=> 3-Demethylubiquinol + Acceptor + H2O (R12067, EC 1.14.99.60). Catalysed by 3-demethoxyubiquinol 3-hydroxylase: YYY_04170.
Step 9: 3-Demethylubiquinol <=> Ubiquinol. S-Adenosyl-L-methionine + 3-Demethylubiquinol <=> S-Adenosyl-L-homocysteine + Ubiquinol (R12657, EC 2.1.1.64). Catalysed by 2-polyprenyl-6-hydroxyphenyl methylase / 3-demethylubiquinone-9 3-methyltransferase: YYY_02880.

Heme biosynthesis, plants and bacteria, glutamate => heme (module M00121, partly present)
Step 1: L-Glutamate <=> L-Glutamyl-tRNA(Glu). tRNA(Glu) + L-Glutamate + ATP <=> L-Glutamyl-tRNA(Glu) + Diphosphate + AMP (R05578, EC 6.1.1.17). Catalysed by glutamyl-tRNA synthetase: YYY_00350, YYY_02030.
Step 2: L-Glutamyl-tRNA(Glu) <=> (S)-4-Amino-5-oxopentanoate. Reaction R04109. No gene is listed for this step.
Step 3: (S)-4-Amino-5-oxopentanoate <=> 5-Aminolevulinate. Reaction R02272. No gene is listed for this step.
Step 4: 5-Aminolevulinate <=> Porphobilinogen. 2 5-Aminolevulinate <=> Porphobilinogen + 2 H2O (R00036, EC 4.2.1.24). Catalysed by porphobilinogen synthase: YYY_03930.
Step 5: Porphobilinogen <=> Hydroxymethylbilane. 4 Porphobilinogen + H2O <=> Hydroxymethylbilane + 4 Ammonia (R00084, EC 2.5.1.61). Catalysed by hydroxymethylbilane synthase: YYY_03505.
Step 6: Hydroxymethylbilane <=> Uroporphyrinogen III. Hydroxymethylbilane <=> Uroporphyrinogen III + H2O (R03165, EC 4.2.1.75). Catalysed by uroporphyrinogen-III synthase: YYY_01720.
Step 7: Uroporphyrinogen III <=> Coproporphyrinogen III. Uroporphyrinogen III <=> Coproporphyrinogen III + 4 CO2 (R03197, EC 4.1.1.37). Catalysed by uroporphyrinogen decarboxylase: YYY_00100.
Step 8: Coproporphyrinogen III <=> Protoporphyrinogen IX. Coproporphyrinogen III + Oxygen <=> Protoporphyrinogen IX + 2 CO2 + 2 H2O (R03220, EC 1.3.3.3). Catalysed by coproporphyrinogen III oxidase: YYY_02095.
Step 9: Protoporphyrinogen IX => Protoporphyrin. Protoporphyrinogen IX + 3 Acceptor <=> Protoporphyrin + 3 Reduced acceptor (R12605, EC 1.3.99.-). Catalysed by protoporphyrinogen IX oxidase: YYY_06120.
Step 10: Protoporphyrin <=> Heme. Protoporphyrin + Fe2+ <=> Heme + 2 H+ (R00310, EC 4.98.1.1). Catalysed by protoporphyrin/coproporphyrin ferrochelatase: YYY_01265.

C5 isoprenoid biosynthesis, non-mevalonate pathway (module M00096, partly present)
Step 1: D-Glyceraldehyde 3-phosphate + Pyruvate <=> 1-Deoxy-D-xylulose 5-phosphate. Reaction R05636. No gene is listed for this step.
Step 2: 1-Deoxy-D-xylulose 5-phosphate <=> 2-C-Methyl-D-erythritol 4-phosphate. 2-C-Methyl-D-erythritol 4-phosphate + NADP+ <=> 1-Deoxy-D-xylulose 5-phosphate + NADPH + H+ (R05688, EC 1.1.1.267). Catalysed by 1-deoxy-D-xylulose-5-phosphate reductoisomerase: YYY_02180.
Step 3: 2-C-Methyl-D-erythritol 4-phosphate <=> 4-(Cytidine 5'-diphospho)-2-C-methyl-D-erythritol. 2-C-Methyl-D-erythritol 4-phosphate + CTP <=> 4-(Cytidine 5'-diphospho)-2-C-methyl-D-erythritol + Diphosphate (R05633, EC 2.7.7.60). Catalysed by 2-C-methyl-D-erythritol 4-phosphate cytidylyltransferase: YYY_05975.
Step 4: 4-(Cytidine 5'-diphospho)-2-C-methyl-D-erythritol <=> 2-Phospho-4-(cytidine 5'-diphospho)-2-C-methyl-D-erythritol. 4-(Cytidine 5'-diphospho)-2-C-methyl-D-erythritol + ATP <=> 2-Phospho-4-(cytidine 5'-diphospho)-2-C-methyl-D-erythritol + ADP (R05634, EC 2.7.1.148). Catalysed by 4-diphosphocytidyl-2-C-methyl-D-erythritol kinase: YYY_02760.
Step 5: 2-Phospho-4-(cytidine 5'-diphospho)-2-C-methyl-D-erythritol <=> 2-C-Methyl-D-erythritol 2,4-cyclodiphosphate. 2-Phospho-4-(cytidine 5'-diphospho)-2-C-methyl-D-erythritol <=> 2-C-Methyl-D-erythritol 2,4-cyclodiphosphate + CMP (R05637, EC 4.6.1.12). Catalysed by 2-C-methyl-D-erythritol 2,4-cyclodiphosphate synthase: YYY_05970.
Step 6: 2-C-Methyl-D-erythritol 2,4-cyclodiphosphate <=> 1-Hydroxy-2-methyl-2-butenyl 4-diphosphate. 2-C-Methyl-D-erythritol 2,4-cyclodiphosphate + 2 Reduced ferredoxin <=> 1-Hydroxy-2-methyl-2-butenyl 4-diphosphate + H2O + 2 Oxidized ferredoxin (R08689, EC 1.17.7.1). Catalysed by (E)-4-hydroxy-3-methylbut-2-enyl-diphosphate synthase: ispG (YYY_02190). Alternatively: 1-Hydroxy-2-methyl-2-butenyl 4-diphosphate + H2O + Oxidized flavodoxin <=> 2-C-Methyl-D-erythritol 2,4-cyclodiphosphate + Reduced flavodoxin (R10859, EC 1.17.7.3). Catalysed by (E)-4-hydroxy-3-methylbut-2-enyl-diphosphate synthase: ispG.
Step 7: 1-Hydroxy-2-methyl-2-butenyl 4-diphosphate <=> Isopentenyl diphosphate. 1-Hydroxy-2-methyl-2-butenyl 4-diphosphate + 2 Reduced ferredoxin + 2 H+ <=> Isopentenyl diphosphate + 2 Oxidized ferredoxin + H2O (R05884, EC 1.17.7.4). Catalysed by 4-hydroxy-3-methylbut-2-en-1-yl diphosphate reductase: YYY_01860.
Step 8: Isopentenyl diphosphate <=> Dimethylallyl diphosphate. Reaction R01123. No gene is listed for this step.

Glyoxylate cycle (module M00012, partly present)
Step 1: Acetyl-CoA + Oxaloacetate <=> Citrate. Citrate + CoA <=> Acetyl-CoA + H2O + Oxaloacetate (R00351, EC 2.3.3.1). Catalysed by citrate synthase: gltA (YYY_05765).
Step 2: Citrate <=> cis-Aconitate. Citrate <=> cis-Aconitate + H2O (R01325, EC 4.2.1.3). Catalysed by aconitate hydratase: acnA (YYY_05195).
Step 3: cis-Aconitate <=> Isocitrate. Isocitrate <=> cis-Aconitate + H2O (R01900, EC 4.2.1.3). Catalysed by aconitate hydratase: acnA.
Step 4: Isocitrate <=> Glyoxylate. Reaction R00479. No gene is listed for this step.
Step 5: Acetyl-CoA + Glyoxylate => (S)-Malate. Reaction R00472 or R00473 then R10612. No gene is listed for this step.
Step 6: (S)-Malate <=> Oxaloacetate. (S)-Malate + NAD+ <=> Oxaloacetate + NADH + H+ (R00342, EC 1.1.1.37). Catalysed by malate dehydrogenase: YYY_02995.

C10-C20 isoprenoid biosynthesis, bacteria (module M00364, partly present)
Step 1: Dimethylallyl diphosphate + Isopentenyl diphosphate <=> Geranyl diphosphate. Dimethylallyl diphosphate + Isopentenyl diphosphate <=> Diphosphate + Geranyl diphosphate (R01658, EC 2.5.1.1). Catalysed by farnesyl diphosphate synthase: YYY_01585.
Step 2: Geranyl diphosphate + Isopentenyl diphosphate <=> trans,trans-Farnesyl diphosphate. Geranyl diphosphate + Isopentenyl diphosphate <=> Diphosphate + trans,trans-Farnesyl diphosphate (R02003, EC 2.5.1.10). Catalysed by farnesyl diphosphate synthase: YYY_01585.
Step 3: trans,trans-Farnesyl diphosphate + Isopentenyl diphosphate <=> Geranylgeranyl diphosphate. Reaction R02061. No gene is listed for this step.

Further reactions
trans-Anhydromevalonate 5-phosphate <=> Isopentenyl phosphate. trans-Anhydromevalonate 5-phosphate <=> Isopentenyl phosphate + CO2 (R12895, EC 4.1.1.126). Catalysed by flavin prenyltransferase: YYY_03520.
2-Phosphoglycolate <=> Glycolate. 2-Phosphoglycolate + H2O <=> Glycolate + Orthophosphate (R01334, EC 3.1.3.18). Catalysed by phosphoglycolate phosphatase: YYY_00910.
Glycine <=> L-Serine. 5,10-Methylenetetrahydrofolate + Glycine + H2O <=> Tetrahydrofolate + L-Serine (R00945, EC 2.1.2.1). Catalysed by glycine hydroxymethyltransferase: YYY_00755.
Glycine <=> Ammonia. Glycine + Tetrahydrofolate + NAD+ <=> 5,10-Methylenetetrahydrofolate + Ammonia + CO2 + NADH + H+ (R01221, EC 1.4.1.27). Catalysed by dihydrolipoyl dehydrogenase: YYY_00315, YYY_01935, YYY_04940.
Demethylmenaquinol <=> Menaquinol. Demethylmenaquinol + S-Adenosyl-L-methionine <=> Menaquinol + S-Adenosyl-L-homocysteine (R09736, EC 2.1.1.163). Catalysed by demethylmenaquinone methyltransferase / 2-methoxy-6-polyprenyl-1,4-benzoquinol methylase: YYY_04960.
Glycine <=> 5-Aminolevulinate. Succinyl-CoA + Glycine <=> 5-Aminolevulinate + CoA + CO2 (R00830, EC 2.3.1.37). Catalysed by 5-aminolevulinate synthase: YYY_05815.
Anthraniloyl-CoA <=> 2-Methylquinolin-4-ol. Anthraniloyl-CoA + 2 Malonyl-CoA <=> 2-Methylquinolin-4-ol + 3 CO2 + 3 CoA (R12049, EC 2.3.1.-). Catalysed by acyl carrier protein: YYY_04275.
L-Methionine <=> S-Adenosyl-L-methionine. Orthophosphate + Diphosphate + S-Adenosyl-L-methionine <=> ATP + L-Methionine + H2O (R00177, EC 2.5.1.6). Catalysed by S-adenosylmethionine synthetase: YYY_00040, YYY_00280.
4-Phospho-L-aspartate <=> L-Aspartate 4-semialdehyde. L-Aspartate 4-semialdehyde + Orthophosphate + NADP+ <=> 4-Phospho-L-aspartate + NADPH + H+ (R02291, EC 1.2.1.11). Catalysed by aspartate-semialdehyde dehydrogenase: YYY_06315.
Shikimate 3-phosphate <=> 5-O-(1-Carboxyvinyl)-3-phosphoshikimate. Phosphoenolpyruvate + Shikimate 3-phosphate <=> Orthophosphate + 5-O-(1-Carboxyvinyl)-3-phosphoshikimate (R03460, EC 2.5.1.19). Catalysed by 3-phosphoshikimate 1-carboxyvinyltransferase: YYY_04615.
Ammonia <=> L-Glutamine. ATP + L-Glutamate + Ammonia <=> ADP + Orthophosphate + L-Glutamine (R00253, EC 6.3.1.2). Catalysed by glutamine synthetase: YYY_04900, glnA (YYY_05830).
L-Glutamine <=> Carbamoyl phosphate. 2 ATP + L-Glutamine + HCO3- + H2O <=> 2 ADP + Orthophosphate + L-Glutamate + Carbamoyl phosphate (R00575, EC 6.3.5.5). Catalysed by carbamoyl-phosphate synthase large subunit: YYY_01205; carbamoyl-phosphate synthase small subunit: YYY_01870.
Phenylpyruvate <=> L-Phenylalanine. L-Phenylalanine + 2-Oxoglutarate <=> Phenylpyruvate + L-Glutamate (R00694, EC 2.6.1.1). Catalysed by aspartate aminotransferase: YYY_03135.
L-Glutamate + L-Cysteine => gamma-L-Glutamyl-L-cysteine. ATP + L-Glutamate + L-Cysteine <=> ADP + Orthophosphate + gamma-L-Glutamyl-L-cysteine (R00894, EC 6.3.2.2). Catalysed by glutamate---cysteine ligase: YYY_05760.
trans,trans-Farnesyl diphosphate <=> all-trans-Octaprenyl diphosphate. trans,trans-Farnesyl diphosphate + 5 Isopentenyl diphosphate <=> all-trans-Octaprenyl diphosphate + 5 Diphosphate (R09248, EC 2.5.1.90). Catalysed by octaprenyl-diphosphate synthase: YYY_05835.
Acyl-carrier protein + Malonyl-CoA <=> Malonyl-[acyl-carrier protein]. Malonyl-CoA + Acyl-carrier protein <=> CoA + Malonyl-[acyl-carrier protein] (R01626, EC 2.3.1.39). Catalysed by [acyl-carrier-protein] S-malonyltransferase: YYY_00455.
Malonyl-CoA <=> Dodecanoyl-[acyl-carrier protein]. Malonyl-CoA + Acetyl-CoA <=> Dodecanoyl-[acyl-carrier protein] (R11671). Catalysed by 3-oxoacyl-[acyl-carrier protein] reductase: YYY_03165; enoyl-[acyl-carrier protein] reductase I: YYY_02345; [acyl-carrier-protein] S-malonyltransferase: YYY_00455.
L-Aspartate <=> Oxaloacetate. L-Aspartate + 2-Oxoglutarate <=> Oxaloacetate + L-Glutamate (R00355, EC 2.6.1.1). Catalysed by aspartate aminotransferase: YYY_03135.
Glycerone phosphate <=> sn-Glycerol 1-phosphate. sn-Glycerol 1-phosphate + NAD+ <=> Glycerone phosphate + NADH + H+ (R05679, EC 1.1.1.261). Catalysed by glycerol-1-phosphate dehydrogenase [NAD(P)+]: YYY_05575.
Glycerone phosphate <=> sn-Glycerol 1-phosphate. sn-Glycerol 1-phosphate + NADP+ <=> Glycerone phosphate + NADPH + H+ (R05680, EC 1.1.1.261). Catalysed by glycerol-1-phosphate dehydrogenase [NAD(P)+]: YYY_05575.
Pyruvate <=> Acetyl-CoA. Pyruvate + CoA + NAD+ <=> Acetyl-CoA + CO2 + NADH + H+ (R00209, EC 1.2.1.104). Catalysed by pyruvate dehydrogenase E1 component subunit alpha: YYY_00410; pyruvate dehydrogenase E1 component subunit beta: YYY_06125; dihydrolipoyl dehydrogenase: YYY_00315, YYY_01935, YYY_04940; pyruvate dehydrogenase E2 component (dihydrolipoyllysine-residue acetyltransferase): YYY_05885.
4-Coumarate <=> 4-Hydroxystyrene. 4-Coumarate <=> 4-Hydroxystyrene + CO2 (R02952, EC 4.1.1.102). Catalysed by flavin prenyltransferase: YYY_03520.
L-Tyrosine <=> 3-(4-Hydroxyphenyl)pyruvate. L-Tyrosine + 2-Oxoglutarate <=> 3-(4-Hydroxyphenyl)pyruvate + L-Glutamate (R00734, EC 2.6.1.1). Catalysed by aspartate aminotransferase: YYY_03135.
Dimethylallyl diphosphate <=> tRNA containing 6-isopentenyladenosine. Dimethylallyl diphosphate + tRNA adenine <=> Diphosphate + tRNA containing 6-isopentenyladenosine (R01122, EC 2.5.1.75). Catalysed by tRNA dimethylallyltransferase: YYY_02125.
Dimethylallyl diphosphate <=> 1-Hydroxy-2-methyl-2-butenyl 4-diphosphate. Dimethylallyl diphosphate + 2 Oxidized ferredoxin + H2O <=> 1-Hydroxy-2-methyl-2-butenyl 4-diphosphate + 2 Reduced ferredoxin + 2 H+ (R08210, EC 1.17.7.4). Catalysed by 4-hydroxy-3-methylbut-2-en-1-yl diphosphate reductase: YYY_01860.
2-Oxoglutarate <=> Succinyl-CoA. 2-Oxoglutarate + CoA + NAD+ <=> Succinyl-CoA + CO2 + NADH + H+ (R08549, EC 1.2.1.105). Catalysed by 2-oxoglutarate dehydrogenase E1 component: sucA (YYY_03975); dihydrolipoyl dehydrogenase: YYY_00315, YYY_01935, YYY_04940; 2-oxoglutarate dehydrogenase E2 component (dihydrolipoamide succinyltransferase): YYY_05600.
N-Acetyl-L-glutamate <=> N-Acetyl-L-glutamate 5-phosphate. ATP + N-Acetyl-L-glutamate <=> ADP + N-Acetyl-L-glutamate 5-phosphate (R02649, EC 2.7.2.8). Catalysed by acetylglutamate kinase: YYY_02090.
Uroporphyrinogen I <=> Coproporphyrinogen I. Uroporphyrinogen I <=> Coproporphyrinogen I + 4 CO2 (R04972, EC 4.1.1.37). Catalysed by uroporphyrinogen decarboxylase: YYY_00100.
Heme <=> Heme O. Heme + H2O + trans,trans-Farnesyl diphosphate <=> Heme O + Diphosphate (R07411, EC 2.5.1.141). Catalysed by heme o synthase: YYY_05030.
Heme O <=> Heme A. Heme O + H2O + 2 Acceptor <=> Heme A + 2 Reduced acceptor (R07412, EC 1.17.99.9). Catalysed by heme a synthase: YYY_00615.
3-Phospho-D-glycerate <=> 3-Phospho-D-glyceroyl phosphate. ATP + 3-Phospho-D-glycerate <=> ADP + 3-Phospho-D-glyceroyl phosphate (R01512, EC 2.7.2.3). Catalysed by phosphoglycerate kinase: YYY_06190.
2-Phospho-D-glycerate <=> Phosphoenolpyruvate. 2-Phospho-D-glycerate <=> Phosphoenolpyruvate + H2O (R00658, EC 4.2.1.11). Catalysed by enolase 1/2/3: eno (YYY_03285).
2-Phospho-D-glycerate <=> 3-Phospho-D-glycerate (R01518, EC 5.4.2.12). Catalysed by 2,3-bisphosphoglycerate-independent phosphoglycerate mutase: YYY_01915.
Ammonia <=> L-Glutamine. L-Glutamine + H2O <=> L-Glutamate + Ammonia (R00256, EC 3.5.1.2, 6.3.5.5). Catalysed by carbamoyl-phosphate synthase large subunit: YYY_01205; carbamoyl-phosphate synthase small subunit: YYY_01870; phosphoribosylformylglycinamidine synthase subunit PurQ / glutaminase: YYY_01085.
L-Proline <=> (S)-1-Pyrroline-5-carboxylate. L-Proline + Quinone <=> (S)-1-Pyrroline-5-carboxylate + Hydroquinone (R01253, EC 1.5.5.2). Catalysed by RHH-type transcriptional regulator, proline utilization regulon repressor / proline dehydrogenase / delta 1-pyrroline-5-carboxylate dehydrogenase: YYY_03170.
CDP-diacylglycerol <=> Phosphatidylserine. CDP-diacylglycerol + L-Serine <=> CMP + Phosphatidylserine (R01800, EC 2.7.8.8). Catalysed by CDP-diacylglycerol---serine O-phosphatidyltransferase: YYY_02635.
Phosphatidylserine <=> Phosphatidylethanolamine. Phosphatidylserine <=> Phosphatidylethanolamine + CO2 (R02055, EC 4.1.1.65). Catalysed by phosphatidylserine decarboxylase: YYY_02640.
Phosphatidate <=> CDP-diacylglycerol. CTP + Phosphatidate <=> Diphosphate + CDP-diacylglycerol (R01799, EC 2.7.7.41). Catalysed by phosphatidate cytidylyltransferase: YYY_00580.
Phosphatidate <=> 1-Acyl-sn-glycerol 3-phosphate. Phosphatidate + CoA <=> 1-Acyl-sn-glycerol 3-phosphate + Acyl-CoA (R02241, EC 2.3.1.51). Catalysed by 1-acyl-sn-glycerol-3-phosphate acyltransferase: YYY_06430.
ADP <=> ATP. ATP + NDP <=> ADP + Nucleoside triphosphate (R00331, EC 2.7.4.6). Catalysed by nucleoside-diphosphate kinase: ndk (YYY_05695).
sn-Glycerol 3-phosphate <=> Glycerone phosphate. sn-Glycerol 3-phosphate + NAD+ <=> Glycerone phosphate + NADH + H+ (R00842, EC 1.1.1.94). Catalysed by glycerol-3-phosphate dehydrogenase (NAD(P)+): YYY_00965.
sn-Glycerol 3-phosphate <=> Glycerone phosphate. sn-Glycerol 3-phosphate + NADP+ <=> Glycerone phosphate + NADPH + H+ (R00844, EC 1.1.1.94). Catalysed by glycerol-3-phosphate dehydrogenase (NAD(P)+): YYY_00965.
sn-Glycerol 3-phosphate <=> 1-Acyl-sn-glycerol 3-phosphate. Acyl phosphate + sn-Glycerol 3-phosphate <=> 1-Acyl-sn-glycerol 3-phosphate + Orthophosphate (R12241, EC 2.3.1.275). Catalysed by acyl phosphate:glycerol-3-phosphate acyltransferase: YYY_00085.
D-Ribulose 5-phosphate <=> D-Xylulose 5-phosphate (R01529, EC 5.1.3.1). Catalysed by ribulose-phosphate 3-epimerase: YYY_00010.
2-Polyprenyl-6-methoxyphenol <=> 2-Polyprenyl-6-methoxy-1,4-benzoquinone. 2-Polyprenyl-6-methoxyphenol + Oxygen <=> 2-Polyprenyl-6-methoxy-1,4-benzoquinone + H2O (R08773, EC 1.14.13.-). Catalysed by 2-octaprenyl-6-methoxyphenol hydroxylase: YYY_00050.
2-Polyprenyl-6-methoxy-1,4-benzoquinone <=> 2-Polyprenyl-3-methyl-6-methoxy-1,4-benzoquinone. 2-Polyprenyl-6-methoxy-1,4-benzoquinone + S-Adenosyl-L-methionine <=> 2-Polyprenyl-3-methyl-6-methoxy-1,4-benzoquinone + S-Adenosyl-L-homocysteine (R08774). Catalysed by demethylmenaquinone methyltransferase / 2-methoxy-6-polyprenyl-1,4-benzoquinol methylase: YYY_04960.
2-Polyprenyl-3-methyl-6-methoxy-1,4-benzoquinone <=> 2-Polyprenyl-3-methyl-5-hydroxy-6-methoxy-1,4-benzoquinone. 2-Polyprenyl-3-methyl-6-methoxy-1,4-benzoquinone + Reduced acceptor + Oxygen <=> 2-Polyprenyl-3-methyl-5-hydroxy-6-methoxy-1,4-benzoquinone + Acceptor + H2O (R08775, EC 1.14.13.-). Catalysed by 3-demethoxyubiquinol 3-hydroxylase: YYY_04170.
D-Fructose 1,6-bisphosphate <=> Glycerone phosphate + D-Glyceraldehyde 3-phosphate (R01068, EC 4.1.2.13). Catalysed by fructose-bisphosphate aldolase, class I: YYY_05890.
D-Glyceraldehyde 3-phosphate <=> Glycerone phosphate (R01015, EC 5.3.1.1). Catalysed by triosephosphate isomerase (TIM): YYY_02970.
D-Glyceraldehyde 3-phosphate <=> 3-Phospho-D-glyceroyl phosphate. D-Glyceraldehyde 3-phosphate + Orthophosphate + NAD+ <=> 3-Phospho-D-glyceroyl phosphate + NADH + H+ (R01061, EC 1.2.1.12). Catalysed by glyceraldehyde 3-phosphate dehydrogenase (phosphorylating): gapA (YYY_06330).
D-Glyceraldehyde 3-phosphate + D-Fructose 6-phosphate <=> D-Erythrose 4-phosphate + D-Xylulose 5-phosphate. D-Fructose 6-phosphate + D-Glyceraldehyde 3-phosphate <=> D-Erythrose 4-phosphate + D-Xylulose 5-phosphate (R01067, EC 2.2.1.1). Catalysed by transketolase: YYY_01290, YYY_01635.
D-Glyceraldehyde 3-phosphate + Sedoheptulose 7-phosphate <=> D-Xylulose 5-phosphate + D-Ribose 5-phosphate. Sedoheptulose 7-phosphate + D-Glyceraldehyde 3-phosphate <=> D-Ribose 5-phosphate + D-Xylulose 5-phosphate (R01641, EC 2.2.1.1). Catalysed by transketolase: YYY_01290, YYY_01635.
D-Ribose 5-phosphate <=> 5-Phospho-alpha-D-ribose 1-diphosphate. ATP + D-Ribose 5-phosphate <=> AMP + 5-Phospho-alpha-D-ribose 1-diphosphate (R01049, EC 2.7.6.1). Catalysed by ribose-phosphate pyrophosphokinase: YYY_05170.
D-Ribose 5-phosphate <=> D-Ribulose 5-phosphate (R01056, EC 5.3.1.6). Catalysed by ribose 5-phosphate isomerase B: YYY_03060.
D-Glyceraldehyde 3-phosphate + Sedoheptulose 7-phosphate <=> D-Erythrose 4-phosphate + D-Fructose 6-phosphate. Sedoheptulose 7-phosphate + D-Glyceraldehyde 3-phosphate <=> D-Erythrose 4-phosphate + D-Fructose 6-phosphate (R08575, EC 2.2.1.2). Catalysed by transaldolase: YYY_02430.
D-Fructose 6-phosphate <=> D-Fructose 1,6-bisphosphate. D-Fructose 1,6-bisphosphate + H2O <=> D-Fructose 6-phosphate + Orthophosphate (R00762, EC 3.1.3.11). Catalysed by fructose-1,6-bisphosphatase II: glpX (YYY_01075).
2-Oxoadipate <=> Glutaryl-CoA. 2-Oxoadipate + CoA + NAD+ <=> Glutaryl-CoA + CO2 + NADH + H+ (R01933, EC 1.2.1.-). Catalysed by dihydrolipoyl dehydrogenase: YYY_00315, YYY_01935, YYY_04940; 2-oxoglutarate dehydrogenase E2 component (dihydrolipoamide succinyltransferase): YYY_05600.
Propanoyl-CoA <=> (S)-Methylmalonyl-CoA. ATP + Propanoyl-CoA + HCO3- <=> ADP + Orthophosphate + (S)-Methylmalonyl-CoA (R01859, EC 6.4.1.3). Catalysed by propionyl-CoA carboxylase alpha subunit: YYY_01765; propionyl-CoA carboxylase beta subunit: YYY_02060.
Isocitrate <=> Oxalosuccinate. Isocitrate + NADP+ <=> Oxalosuccinate + NADPH + H+ (R01899, EC 1.1.1.42). Catalysed by isocitrate dehydrogenase: YYY_05455.
Oxalosuccinate <=> 2-Oxoglutarate. Oxalosuccinate <=> 2-Oxoglutarate + CO2 (R00268, EC 1.1.1.42). Catalysed by isocitrate dehydrogenase: YYY_05455.
(S)-Malate <=> Fumarate. (S)-Malate <=> Fumarate + H2O (R01082, EC 4.2.1.2). Catalysed by fumarate hydratase, class II: fumC (YYY_01195).
1D-myo-Inositol 3-phosphate <=> myo-Inositol. 1D-myo-Inositol 3-phosphate + H2O <=> myo-Inositol + Orthophosphate (R01187, EC 3.1.3.25). Catalysed by myo-inositol-1(or 4)-monophosphatase: YYY_02660.
Succinate <=> Succinyl-CoA. ATP + Succinate + CoA <=> ADP + Orthophosphate + Succinyl-CoA (R00405, EC 6.2.1.5). Catalysed by succinyl-CoA synthetase alpha subunit: YYY_04865; succinyl-CoA synthetase beta subunit: sucC (YYY_04860).
Succinate <=> Fumarate. Quinone + Succinate <=> Hydroquinone + Fumarate (R02164, EC 1.3.5.1). Catalysed by succinate dehydrogenase flavoprotein subunit: YYY_00770, YYY_00785; succinate dehydrogenase iron-sulfur subunit: sdhB (YYY_00775), sdhB (YYY_00790); succinate dehydrogenase cytochrome b subunit: YYY_04605; succinate dehydrogenase membrane anchor subunit: YYY_04600.
Fe-coproporphyrin III <=> Coproporphyrin III. Fe-coproporphyrin III + 2 H+ <=> Coproporphyrin III + Fe2+ (R11329, EC 4.99.1.9). Catalysed by protoporphyrin/coproporphyrin ferrochelatase: YYY_01265.
Aminofructose 6-phosphate <=> Iminoerythrose 4-phosphate. Aminofructose 6-phosphate + D-Ribose 5-phosphate <=> Iminoerythrose 4-phosphate + Sedoheptulose 7-phosphate (R06590, EC 2.2.1.1). Catalysed by transketolase: YYY_01290, YYY_01635.
AMP <=> ADP. ATP + AMP <=> 2 ADP (R00127, EC 2.7.4.3). Catalysed by adenylate kinase: YYY_01445.
IMP <=> 1-(5'-Phosphoribosyl)-5-formamido-4-imidazolecarboxamide. IMP + H2O <=> 1-(5'-Phosphoribosyl)-5-formamido-4-imidazolecarboxamide (R01127, EC 3.5.4.10). Catalysed by phosphoribosylaminoimidazolecarboxamide formyltransferase / IMP cyclohydrolase: YYY_05640.
IMP <=> Xanthosine 5'-phosphate. IMP + NAD+ + H2O <=> Xanthosine 5'-phosphate + NADH + H+ (R01130, EC 1.1.1.205). Catalysed by IMP dehydrogenase: YYY_00435.
Xanthosine 5'-phosphate <=> Xanthosine. Xanthosine 5'-phosphate + H2O <=> Xanthosine + Orthophosphate (R02719, EC 3.1.3.5). Catalysed by 5'/3'-nucleotidase: YYY_02550.
5-Phosphoribosylamine <=> 5-Phospho-alpha-D-ribose 1-diphosphate. 5-Phosphoribosylamine + Diphosphate + L-Glutamate <=> L-Glutamine + 5-Phospho-alpha-D-ribose 1-diphosphate + H2O (R01072, EC 2.4.2.14). Catalysed by amidophosphoribosyltransferase: YYY_06090.
Apo-[acyl-carrier protein] <=> Acyl-carrier protein. CoA + Apo-[acyl-carrier protein] <=> Adenosine 3',5'-bisphosphate + Acyl-carrier protein (R01625, EC 2.7.8.7). Catalysed by holo-[acyl-carrier protein] synthase: acpS (YYY_03075).
N-Acetylornithine <=> N-Acetyl-L-glutamate 5-semialdehyde. N-Acetylornithine + 2-Oxoglutarate <=> N-Acetyl-L-glutamate 5-semialdehyde + L-Glutamate (R02283, EC 2.6.1.11). Catalysed by acetylornithine/N-succinyldiaminopimelate aminotransferase: argD (YYY_04355).
5-Phosphoribosylamine <=> 5'-Phosphoribosylglycinamide. ATP + 5-Phosphoribosylamine + Glycine <=> ADP + Orthophosphate + 5'-Phosphoribosylglycinamide (R04144, EC 6.3.4.13). Catalysed by phosphoribosylamine---glycine ligase: YYY_05040.
5'-Phosphoribosylglycinamide <=> 5'-Phosphoribosyl-N-formylglycinamide. 10-Formyltetrahydrofolate + 5'-Phosphoribosylglycinamide <=> Tetrahydrofolate + 5'-Phosphoribosyl-N-formylglycinamide (R04325, EC 2.1.2.2). Catalysed by phosphoribosylglycinamide formyltransferase 1: YYY_00430, YYY_01120.
5'-Phosphoribosyl-N-formylglycinamide <=> 2-(Formamido)-N1-(5'-phosphoribosyl)acetamidine. ATP + 5'-Phosphoribosyl-N-formylglycinamide + L-Glutamine + H2O <=> ADP + Orthophosphate + 2-(Formamido)-N1-(5'-phosphoribosyl)acetamidine + L-Glutamate (R04463, EC 6.3.5.3). Catalysed by phosphoribosylformylglycinamidine synthase subunit PurQ / glutaminase: YYY_01085; phosphoribosylformylglycinamidine synthase subunit PurSL: YYY_01035.
2-(Formamido)-N1-(5'-phosphoribosyl)acetamidine <=> Aminoimidazole ribotide. ATP + 2-(Formamido)-N1-(5'-phosphoribosyl)acetamidine <=> ADP + Orthophosphate + Aminoimidazole ribotide (R04208, EC 6.3.3.1). Catalysed by phosphoribosylformylglycinamidine cyclo-ligase: YYY_00980, YYY_01020.
Aminoimidazole ribotide <=> 5-Carboxyamino-1-(5-phospho-D-ribosyl)imidazole. ATP + Aminoimidazole ribotide + HCO3- <=> ADP + Orthophosphate + 5-Carboxyamino-1-(5-phospho-D-ribosyl)imidazole (R07404, EC 6.3.4.18). Catalysed by 5-(carboxyamino)imidazole ribonucleotide synthase: YYY_05205.
5-Carboxyamino-1-(5-phospho-D-ribosyl)imidazole <=> 1-(5-Phospho-D-ribosyl)-5-amino-4-imidazolecarboxylate (R07405, EC 5.4.99.18). Catalysed by 5-(carboxyamino)imidazole ribonucleotide mutase: purE (YYY_05985).
1-(5-Phospho-D-ribosyl)-5-amino-4-imidazolecarboxylate <=> 1-(5'-Phosphoribosyl)-5-amino-4-(N-succinocarboxamide)-imidazole. ATP + 1-(5-Phospho-D-ribosyl)-5-amino-4-imidazolecarboxylate + L-Aspartate <=> ADP + Orthophosphate + 1-(5'-Phosphoribosyl)-5-amino-4-(N-succinocarboxamide)-imidazole (R04591, EC 6.3.2.6). Catalysed by phosphoribosylaminoimidazole-succinocarboxamide synthase: YYY_00600.
1-(5'-Phosphoribosyl)-5-amino-4-(N-succinocarboxamide)-imidazole <=> 1-(5'-Phosphoribosyl)-5-amino-4-imidazolecarboxamide. 1-(5'-Phosphoribosyl)-5-amino-4-(N-succinocarboxamide)-imidazole <=> Fumarate + 1-(5'-Phosphoribosyl)-5-amino-4-imidazolecarboxamide (R04559, EC 4.3.2.2). Catalysed by adenylosuccinate lyase: YYY_03990.
1-(5'-Phosphoribosyl)-5-amino-4-imidazolecarboxamide <=> 1-(5'-Phosphoribosyl)-5-formamido-4-imidazolecarboxamide. 10-Formyltetrahydrofolate + 1-(5'-Phosphoribosyl)-5-amino-4-imidazolecarboxamide <=> Tetrahydrofolate + 1-(5'-Phosphoribosyl)-5-formamido-4-imidazolecarboxamide (R04560, EC 2.1.2.3). Catalysed by phosphoribosylaminoimidazolecarboxamide formyltransferase / IMP cyclohydrolase: YYY_05640.
2-Octaprenyl-6-methoxy-1,4-benzoquinone <=> 2-Octaprenyl-3-methyl-6-methoxy-1,4-benzoquinone. 2-Octaprenyl-6-methoxy-1,4-benzoquinone + S-Adenosyl-L-methionine <=> 2-Octaprenyl-3-methyl-6-methoxy-1,4-benzoquinone + S-Adenosyl-L-homocysteine (R04990). Catalysed by demethylmenaquinone methyltransferase / 2-methoxy-6-polyprenyl-1,4-benzoquinol methylase: YYY_04960.
2-Octaprenyl-3-methyl-5-hydroxy-6-methoxy-1,4-benzoquinone <=> Ubiquinone-8. 2-Octaprenyl-3-methyl-5-hydroxy-6-methoxy-1,4-benzoquinone + S-Adenosyl-L-methionine <=> Ubiquinone-8 + S-Adenosyl-L-homocysteine (R05614, EC 2.1.1.64). Catalysed by 2-polyprenyl-6-hydroxyphenyl methylase / 3-demethylubiquinone-9 3-methyltransferase: YYY_02880.
Enzyme N6-(dihydrolipoyl)lysine + NAD+ <=> Enzyme N6-(lipoyl)lysine + NADH + H+ (R07618, EC 1.8.1.4). Catalysed by dihydrolipoyl dehydrogenase: YYY_00315, YYY_01935, YYY_04940.

Other genes on the map
YYY_00900: pyruvate phosphate dikinase [K01006; EC 2.7.9.1]
YYY_01525: phosphate acyltransferase [K03621; EC 2.3.1.274]
